Ascorbate and aldarate metabolism - Roseateles sp. MS654
KEGG pathway roj00053
Organism: Roseateles sp. MS654 (Prokaryotes > Bacteria > Betaproteobacteria > Roseateles)
Projected from a reference pathway through KEGG orthologs, so not all of it need apply to this organism.
Only part of this genome's gene assignments is listed here.
Class: Metabolism > Carbohydrate metabolism

[Reactions]
  D-Glucuronolactone <=> D-Glucarate. D-Glucuronolactone + NAD+ + 2 H2O <=> D-Glucarate + NADH + H+ (R02957, EC 1.2.1.3). Catalysed by aldehyde dehydrogenase (NAD+): ACO228_24565.
  2,5-Dioxopentanoate <=> 2-Oxoglutarate. 2,5-Dioxopentanoate + NADP+ + H2O <=> 2-Oxoglutarate + NADPH + H+ (R00264, EC 1.2.1.3). Catalysed by aldehyde dehydrogenase (NAD+): ACO228_24565.
  5-Dehydro-4-deoxy-D-glucarate <=> 2-Hydroxy-3-oxopropanoate + Pyruvate. 5-Dehydro-4-deoxy-D-glucarate <=> Pyruvate + 2-Hydroxy-3-oxopropanoate (R02754, EC 4.1.2.20). Catalysed by 2-dehydro-3-deoxyglucarate aldolase: garL (ACO228_11655).
  2-Hydroxy-3-oxopropanoate + Pyruvate <=> 2-Dehydro-3-deoxy-D-glucarate (R03277, EC 4.1.2.20). Catalysed by 2-dehydro-3-deoxyglucarate aldolase: garL.
